Exchange and demand reactions in Neglecta timonensis SN17
Subsystem of EMBL GEMs Neglecta timonensis SN17, a genome-scale metabolic model of Neglecta timonensis SN17. It holds 118 reactions.

Boundary reactions, extracellular space, both ways: D-Glucose; H2O; H+; L-Leucine; 3 Hydroxyphenylacetic acid; 4-Aminobenzoate; L-Alanine; Chloride; 5-Methylthio-D-ribose; Dextrin; L-Arabinose; Alpha-L-Arabinan (3 subunits); L Arabinitol; Acetaldehyde; Acetate; Phosphate; Riboflavin; Ammonium; Adenine; L-Malate; D-Alanyl-D-alanine; D-Alanine; Glycine; Cys-Gly; Maltose; Amylose (n=300 repeat units, alpha-1,4-glc); D Arabinose; Fe3+; L-Lysine; Potassium; L-Proline; Cellobiose; Benzoate; Calcium; 1,5-Diaminopentane; Choline sulfate; Citrate; Magnesium; Mn2+; Co2+; Zinc; Succinate; CO2; Coenzyme A; Cu2+; O2; L-Glutamate; Decanoate (n-C10:0); Deoxyribose; D-Serine; Fe2+; Fe-enterobactin; L-Fucose; D-Galactose; Galactitol; D-Glucosamine; Beta-1,3/1,4-glucan (Barley, n=6, Glc beta1->3,4 Glc); Beta-1,3/1,4-glucan (Barley, n=4, Glc beta1->3,4 Glc); Glycine betaine; Glycolate; Glycogen (n=1500 repeat units) (glc alpha 1,4/6 glc); Guanine; Hydrogen sulfide; 4-Hydroxyphenylacetate; Hypoxanthine; Taurine; L-Isoleucine; Alpha L Arabinan; Lactose; L-Lactate; Laminaribiose; Laminarin (n=30 repeat units, beta -1,3 glc); L-Lyxose; Maltoheptaose; Mannotetraose; Two linked disacharide pentapeptide murein units (uncrosslinked, middle of chain); Two disacharide linked murein units, pentapeptide crosslinked tetrapeptide (A2pm->D-ala) (middle of chain); Two disacharide linked murein units, pentapeptide corsslinked tripeptide (A2pm->A2pm) (middle of chain); Three linked disacharide pentapeptide murein units (uncrosslinked, middle of chain); Three disacharide linked murein units (pentapeptide crosslinked tetrapeptide (A2pm->D-ala) tetrapeptide corsslinked tetrapeptide (A2pm->D-ala)) (middle of chain); Two disacharide linked murein units, tetrapeptide corsslinked tetrapeptide (A2pm->D-ala) (middle of chain); Three disacharide linked murein units (tetrapeptide crosslinked tetrapeptide (A2pm->D-ala) & tetrapeptide corsslinked tetrapeptide (A2pm->D-ala)) (middle of chain); Two linked disacharide pentapeptide and tetrapeptide murein units (uncrosslinked, middle of chain); Two linked disacharide tetrapeptide murein units (uncrosslinked, middle of chain); Two linked disacharide tetrapeptide and tripeptide murein units (uncrosslinked, middle of chain); Two linked disacharide pentapeptide and tripeptide murein units (uncrosslinked, middle of chain); Melibiose; Undecaprenyl-diphospho-N-acetylmuramoyl-(N-acetylglucosamine)-L-ala-D-glu-meso-2,6-diaminopimeloyl-D-ala-D-ala; Undecaprenyl diphosphate; Nicotinate; NMN; Nitrite; Octanoate (n-C8:0); Phenylacetic acid; (R)-Pantothenate; Psicoselysine; Putrescine; L-Tryptophan; L-Valine; Raffinose; Spermidine; Urea; L-Rhamnose; Salmochelin-S4; D-Sorbitol; Sulfur; L-tartrate; Thiamin; Tetradecenoate (n-C14:1); Undecaprenyl phosphate; Uracil; Xanthine; Xylan (4 backbone units, 1 glcur side chain); Xylotriose; Xylobiose.
Boundary reactions, cytosol, leaves the system: 5'-deoxyribose; Lipoate (protein bound); Siroheme.